One subsystem of Path2Models BMID000000141595, a genome-scale metabolic model of Nitratifractor salsuginis (strain DSM 16511 / JCM 12458 / E9I37-1): 20 reactions and 30 genes.
The model assigns no subsystems; reactions are grouped by the KEGG pathway of their KEGG reaction, so a group may be only a fragment of its pathway. Arrows are two-way because the pipeline did not curate directions.

1. pyruvate:pyruvate acetaldehydetransferase (decarboxylating), EC 2.2.1.6, 4.1.3.18
   H(+) + 2 pyruvate ⇌ CO(2) + 2-acetyllactate  (intracellular)
   Genes: Nitsa_0477 or Nitsa_0478 or Nitsa_2033 or MetaCyc_GHWN_493_MONOMER or MetaCyc_GHWN_494_MONOMER

2. 2,3-Dihydroxy-3-methylbutanoate:NADP+ oxidoreductase (isomerizing), EC 1.1.1.86
   H(+) + 2-acetyllactate + NADPH ⇌ NADP(+) + 2,3-dihydroxy-3-methylbutanoate  (intracellular)
   Genes: Nitsa_0379 or MetaCyc_GHWN_393_MONOMER

3. 2,3-Dihydroxy-3-methylbutanoate hydro-lyase, EC 4.2.1.9
   2,3-dihydroxy-3-methylbutanoate ⇌ H2O + 3-methyl-2-oxobutanoate  (intracellular)
   Genes: Nitsa_0038 or MetaCyc_GHWN_43_MONOMER

4. L-Valine:2-oxoglutarate aminotransferase, EC 2.6.1.42, 2.6.1.6
   3-methyl-2-oxobutanoate + L-glutamate ⇌ L-valine zwitterion + 2-oxoglutarate  (intracellular)
   Genes: Nitsa_0585 or MetaCyc_GHWN_602_MONOMER

5. 5,10-Methylenetetrahydrofolate:3-methyl-2-oxobutanoate hydroxymethyltransferase, EC 2.1.2.11
   (6R)-5,10-methylenetetrahydrofolate + H2O + 3-methyl-2-oxobutanoate ⇌ (6S)-5,6,7,8-tetrahydrofolate + 2-dehydropantoate  (intracellular)
   Genes: Nitsa_0249 or MetaCyc_GHWN_263_MONOMER

6. (R)-Pantoate:NADP+ 2-oxidoreductase, EC 1.1.1.169
   H(+) + NADPH + 2-dehydropantoate ⇌ NADP(+) + (R)-pantoate  (intracellular)
   Genes: Nitsa_1532 or MetaCyc_GHWN_1131_MONOMER or MetaCyc_GHWN_1563_MONOMER

7. (R)-Pantoate:beta-alanine ligase (AMP-forming), EC 6.3.2.1
   H(+) + diphosphate(3-) + AMP + (R)-pantothenate ⇌ beta-alanine zwitterion + ATP + (R)-pantoate  (intracellular)
   Genes: Nitsa_1581 or MetaCyc_GHWN_1612_MONOMER

8. L-aspartate 1-carboxy-lyase (beta-alanine-forming), EC 4.1.1.11, 4.1.1.15
   H(+) + L-aspartate(1-) ⇌ CO(2) + beta-alanine zwitterion  (intracellular)
   Genes: Nitsa_0135 or MetaCyc_GHWN_148_MONOMER

9. Pantothenate amidohydrolase, EC 3.5.1.22
   H2O + (R)-pantothenate ⇌ beta-alanine zwitterion + (R)-pantoate  (intracellular)
   Genes: Nitsa_1581

10. N-[(R)-4'-Phosphopantothenoyl]-L-cysteine carboxy-lyase, EC 4.1.1.36
   H(+) + N-[(R)-4-phosphonatopantothenoyl]-L-cysteinate ⇌ CO(2) + D-pantetheine 4'-phosphate  (intracellular)
   Genes: Nitsa_0885 or MetaCyc_GHWN_910_MONOMER

11. ATP:pantothenate 4'-phosphotransferase, EC 2.7.1.33, 2.7.1.34
   H(+) + D-pantetheine 4'-phosphate + ADP ⇌ pantetheine + ATP  (intracellular)
   Genes: Nitsa_0527

12. ATP:pantetheine-4'-phosphate adenylyltransferase, EC 2.7.7.3
   H(+) + ATP + D-pantetheine 4'-phosphate ⇌ diphosphate(3-) + 3'-dephospho-CoA(2-)  (intracellular)
   Genes: Nitsa_0950 or MetaCyc_GHWN_977_MONOMER

13. ATP:dephospho-CoA 3'-phosphotransferase, EC 2.7.1.24
   H(+) + CoA + ADP ⇌ ATP + 3'-dephospho-CoA(2-)  (intracellular)
   Genes: Nitsa_0031 or MetaCyc_GHWN_31_MONOMER

14. Dephospho-CoA nucleotidohydrolase, EC 3.6.1.9
   H2O + 3'-dephospho-CoA(2-) ⇌ 2 H(+) + AMP + D-pantetheine 4'-phosphate  (intracellular)
   Genes: Nitsa_0950

15. [Acyl-carrier-protein] 4'-pantetheine-phosphohydrolase, EC 3.1.4.14
   H2O + holo-[acyl-carrier protein] ⇌ apo-[acyl-carrier protein] + D-pantetheine 4'-phosphate  (intracellular)

16. CoA:apo-[acyl-carrier-protein] pantetheinephosphotransferase, EC 2.7.8.-, 2.7.8.7
   CoA + apo-[acyl-carrier protein] ⇌ adenosine 3',5'-bisphosphate + holo-[acyl-carrier protein]  (intracellular)
   Genes: Nitsa_1568 or MetaCyc_GHWN_1599_MONOMER

17. (R)-4'-Phosphopantothenate:L-cysteine ligase, EC 6.3.2.5
   H(+) + diphosphate(3-) + AMP + N-[(R)-4-phosphonatopantothenoyl]-L-cysteinate ⇌ ATP + (R)-4'-phosphopantothenate + L-cysteine zwitterion  (intracellular)
   Genes: Nitsa_0885

18. (R)-4'-Phosphopantothenate:L-cysteine ligase, EC 6.3.2.5
   (R)-4'-phosphopantothenate + L-cysteine zwitterion + CTP(3-) ⇌ H(+) + diphosphate(3-) + CMP + N-[(R)-4-phosphonatopantothenoyl]-L-cysteinate  (intracellular)
   Genes: Nitsa_0885 or MetaCyc_GHWN_910_MONOMER

19. ATP:pantothenate 4'-phosphotransferase, EC 2.7.1.33
   H(+) + N-[(R)-4-phosphonatopantothenoyl]-L-cysteinate + ADP ⇌ ATP + N-[(R)-pantothenoyl]-L-cysteinate  (intracellular)
   Genes: Nitsa_0527

20. ATP:pantothenate 4'-phosphotransferase, EC 2.7.1.33
   H(+) + (R)-4'-phosphopantothenate + ADP ⇌ ATP + (R)-pantothenate  (intracellular)
   Genes: Nitsa_0527 or MetaCyc_GHWN_544_MONOMER

Genes: Nitsa_0585, MetaCyc_GHWN_602_MONOMER, Nitsa_0038, MetaCyc_GHWN_43_MONOMER, Nitsa_0477, Nitsa_0478, Nitsa_2033, MetaCyc_GHWN_493_MONOMER, MetaCyc_GHWN_494_MONOMER, Nitsa_1581, MetaCyc_GHWN_1612_MONOMER, Nitsa_0135, MetaCyc_GHWN_148_MONOMER, Nitsa_0031, MetaCyc_GHWN_31_MONOMER, Nitsa_1568, MetaCyc_GHWN_1599_MONOMER, Nitsa_0527, Nitsa_0885, MetaCyc_GHWN_910_MONOMER, MetaCyc_GHWN_544_MONOMER, Nitsa_1532, MetaCyc_GHWN_1131_MONOMER, MetaCyc_GHWN_1563_MONOMER, Nitsa_0249, MetaCyc_GHWN_263_MONOMER, Nitsa_0379, MetaCyc_GHWN_393_MONOMER, Nitsa_0950, MetaCyc_GHWN_977_MONOMER

Subsystem: Pantothenate and CoA biosynthesis